Bacteroides ovatus SD CC 2a (cgj-tang/MAMBO_MCMC_run): Fructose and mannose metabolism
Organism: Bacteroides xylanisolvens SD CC 2a
4 reactions and 9 genes.
The model file names no subsystems; reactions are grouped by the subsystem or pathway that their identifiers have in BiGG, VMH, KEGG or MetaCyc, so a group may be only a fragment of its pathway.

- D-Fructose 1-phosphate ⇌ Dihydroxyacetone phosphate + D-Glyceraldehyde in the cytosol. D-Fructose 1-phosphate D-glyceraldehyde-3-phosphate-lyase (EC 4.1.2.13), encoded by 0000000.0.peg.1828 [g293].
- GDP-4-dehydro-6-deoxy-alpha-D-mannose(2-) + H+ + NADPH → GDP-L-fucose(2-) + NADP+ in the cytosol. GDP-L-fucose synthase (EC 1.1.1.271), encoded by 0000000.0.peg.4006 [g347].
- H2O + mannotriose (beta-1,4) ⇌ D-Galactose + Melibiose in the cytosol. Alpha-galactosidase (EC 3.2.1.22), encoded by (0000000.0.peg.2713 [g329] and 0000000.0.peg.3797 [g330]) or 0000000.0.peg.3049 [g331] or 0000000.0.peg.4678 [g332] or (0000000.0.peg.4813 [g333] and 0000000.0.peg.4814 [g334]).
- D-Mannitol + NAD+ ⇌ D-Fructose + H+ + NADH in the cytosol. D-mannitol dehydrogenase (EC 1.1.1.67, 1.1.1.11), encoded by 0000000.0.peg.890 [g501].